1,3-propanediol biosynthesis (engineered) in an organism or community that the file does not name
Subsystem of C_difficile_630 (cumbof/muODE), a genome-scale metabolic model of an organism or community that the file does not name. It holds 63 reactions and 7 genes.

1. ATP:D-fructose 6-phosphotransferase, EC 2.7.1.4
   ATP + D-Fructose => H+ + ADP + D-fructose-6-phosphate  (cytosol)

2. ATP:D-fructose-6-phosphate 1-phosphotransferase, EC 2.7.1.11
   ATP + D-fructose-6-phosphate => H+ + ADP + D-fructose-1,6-bisphosphate  (cytosol)
   Genes: NC_009089_1_3521

3. D-fructose-1,6-bisphosphate D-glyceraldehyde-3-phosphate-lyase (glycerone-phosphate-forming), EC 4.1.2.13
   D-fructose-1,6-bisphosphate <=> Glycerone-phosphate + Glyceraldehyde3-phosphate  (cytosol)
   Genes: NC_009089_1_3185 or NC_009089_1_3247 or NC_009089_1_3576 or NC_009089_1_416

4. sn-Glycerol-3-phosphate:NAD+ 2-oxidoreductase, EC 1.1.1.94
   H+ + NADH + Glycerone-phosphate => NAD + Glycerol-3-phosphate  (cytosol)
   Genes: NC_009089_1_2723

5. Sedoheptulose 1,7-bisphosphate D-glyceraldehyde-3-phosphate-lyase, EC 4.1.2.13
   Sedoheptulose 1,7-bisphosphate <=> Glycerone-phosphate + D-Erythrose4-phosphate  (cytosol)
   Genes: NC_009089_1_3185 or NC_009089_1_3247 or NC_009089_1_3576 or NC_009089_1_416

6. D-Fructose 1-phosphate D-glyceraldehyde-3-phosphate-lyase, EC 4.1.2.13
   D-fructose-1-phosphate <=> Glycerone-phosphate + D-Glyceraldehyde  (cytosol)
   Genes: NC_009089_1_3185 or NC_009089_1_3247 or NC_009089_1_3576 or NC_009089_1_416

7. beta-D-fructose-1,6-bisphosphate D-glyceraldehyde-3-phosphate-lyase (glycerone-phosphate-forming), EC 4.1.2.13
   1,6-di-O-phosphonato-beta-D-fructofuranose <=> Glycerone-phosphate + Glyceraldehyde3-phosphate  (cytosol)
   Genes: NC_009089_1_3185 or NC_009089_1_3247 or NC_009089_1_3576 or NC_009089_1_416

8. CTP:D-fructose-6-phosphate 1-phosphotransferase, EC 2.7.1.11
   CTP + D-fructose-6-phosphate => H+ + CDP + D-fructose-1,6-bisphosphate  (cytosol)
   Genes: NC_009089_1_3521

9. UTP:D-fructose-6-phosphate 1-phosphotransferase, EC 2.7.1.11
   UTP + D-fructose-6-phosphate => H+ + UDP + D-fructose-1,6-bisphosphate  (cytosol)
   Genes: NC_009089_1_3521

10. ITP:D-fructose-6-phosphate 1-phosphotransferase, EC 2.7.1.11
   ITP + D-fructose-6-phosphate => H+ + IDP + D-fructose-1,6-bisphosphate  (cytosol)
   Genes: NC_009089_1_3521

11. D-glucose-6-phosphate aldose-ketose-isomerase, EC 5.3.1.9
   D-glucose-6-phosphate <=> D-fructose-6-phosphate  (cytosol)
   Genes: NC_009089_1_3407

12. beta-D-Glucose 6-phosphate ketol-isomerase, EC 5.3.1.9
   beta-D-Glucose 6-phosphate <=> D-fructose-6-phosphate  (cytosol)
   Genes: NC_009089_1_3407

13. ITP:D-fructose 6-phosphotransferase, EC 2.7.1.1, 2.7.1.2
   D-Fructose + ITP => H+ + IDP + D-fructose-6-phosphate  (cytosol)

14. dATP:D-fructose 6-phosphotransferase, EC 2.7.1.1, 2.7.1.2
   D-Fructose + dATP => H+ + D-fructose-6-phosphate + dADP  (cytosol)

15. ATP:D-mannose 6-phosphotransferase, EC 2.7.1.1, 2.7.1.2
   ATP + D-Mannose => H+ + ADP + D-mannose-6-phosphate  (cytosol)

16. ITP:D-mannose 6-phosphotransferase, EC 2.7.1.1, 2.7.1.2
   ITP + D-Mannose => H+ + IDP + D-mannose-6-phosphate  (cytosol)

17. dATP:D-mannose 6-phosphotransferase, EC 2.7.1.1, 2.7.1.2
   dATP + D-Mannose => H+ + D-mannose-6-phosphate + dADP  (cytosol)

18. ATP:beta-D-glucose 6-phosphotransferase, EC 2.7.1.1, 2.7.1.2
   beta-D-Glucose + ATP => H+ + ADP + beta-D-Glucose 6-phosphate  (cytosol)

19. alpha-D-Glucose 6-phosphate ketol-isomerase, EC 5.3.1.9
   D-glucose-6-phosphate <=> beta-D-Glucose 6-phosphate  (cytosol)
   Genes: NC_009089_1_3407

20. ATP:Sedoheptulose 7-phosphate 1-phosphotransferase, EC 2.7.1.11
   ATP + Sedoheptulose7-phosphate => H+ + ADP + Sedoheptulose 1,7-bisphosphate  (cytosol)
   Genes: NC_009089_1_3521

21. CTP:Sedoheptulose 7-phosphate 1-phosphotransferase, EC 2.7.1.11
   CTP + Sedoheptulose7-phosphate => H+ + CDP + Sedoheptulose 1,7-bisphosphate  (cytosol)
   Genes: NC_009089_1_3521

22. UTP:Sedoheptulose 7-phosphate 1-phosphotransferase, EC 2.7.1.11
   UTP + Sedoheptulose7-phosphate => H+ + UDP + Sedoheptulose 1,7-bisphosphate  (cytosol)
   Genes: NC_009089_1_3521

23. ITP:Sedoheptulose 7-phosphate 1-phosphotransferase, EC 2.7.1.11
   ITP + Sedoheptulose7-phosphate => H+ + IDP + Sedoheptulose 1,7-bisphosphate  (cytosol)
   Genes: NC_009089_1_3521

24. ATP:D-glucosamine 6-phosphotransferase, EC 2.7.1.1, 2.7.1.2
   ATP + GLUM => H+ + ADP + D-Glucosamine phosphate  (cytosol)

25. ITP:D-glucosamine 6-phosphotransferase, EC 2.7.1.1, 2.7.1.2
   ITP + GLUM => H+ + IDP + D-Glucosamine phosphate  (cytosol)

26. dATP:D-glucosamine 6-phosphotransferase, EC 2.7.1.1, 2.7.1.2
   dATP + GLUM => H+ + D-Glucosamine phosphate + dADP  (cytosol)

27. ATP:D-hexose 6-phosphotransferase, EC 2.7.1.1, 2.7.1.2
   ATP + D-Hexose => ADP + D-Hexose 6-phosphate  (cytosol)

28. ITP:D-hexose 6-phosphotransferase, EC 2.7.1.1, 2.7.1.2
   ITP + D-Hexose => IDP + D-Hexose 6-phosphate  (cytosol)

29. dATP:D-hexose 6-phosphotransferase, EC 2.7.1.1, 2.7.1.2
   dATP + D-Hexose => dADP + D-Hexose 6-phosphate  (cytosol)

30. ATP:D-hexose 6-phosphotransferase, EC 2.7.1.1, 2.7.1.2
   ATP + Sorbitol => H+ + ADP + Sorbitol 6-phosphate  (cytosol)

31. ITP:D-hexose 6-phosphotransferase, EC 2.7.1.1, 2.7.1.2
   ITP + Sorbitol => H+ + IDP + Sorbitol 6-phosphate  (cytosol)

32. dATP:D-hexose 6-phosphotransferase, EC 2.7.1.1, 2.7.1.2
   Sorbitol + dATP => H+ + dADP + Sorbitol 6-phosphate  (cytosol)

33. ATP:D-tagatose-6-phosphate 1-phosphotransferase, EC 2.7.1.11
   ATP + D-Tagatose 6-phosphate => H+ + ADP + D-Tagatose 1,6-biphosphate  (cytosol)
   Genes: NC_009089_1_3521

34. CTP:D-Tagatose 6-phosphate 1-phosphotransferase, EC 2.7.1.11
   CTP + D-Tagatose 6-phosphate => H+ + CDP + D-Tagatose 1,6-biphosphate  (cytosol)
   Genes: NC_009089_1_3521

35. UTP:D-Tagatose 6-phosphate 1-phosphotransferase, EC 2.7.1.11
   UTP + D-Tagatose 6-phosphate => H+ + UDP + D-Tagatose 1,6-biphosphate  (cytosol)
   Genes: NC_009089_1_3521

36. ITP:D-Tagatose 6-phosphate 1-phosphotransferase, EC 2.7.1.11
   ITP + D-Tagatose 6-phosphate => H+ + IDP + D-Tagatose 1,6-biphosphate  (cytosol)
   Genes: NC_009089_1_3521

37. D-glucose transport in via proton symport
   D-Glucose [extracellular space] + H+ [extracellular space] => H+ [cytosol] + D-Glucose [cytosol]

38. ATP:D-glucose 6-phosphotransferase, EC 2.7.1.1, 2.7.1.2
   D-Glucose + ATP => H+ + ADP + D-glucose-6-phosphate  (cytosol)

39. ITP:D-glucose 6-phosphotransferase, EC 2.7.1.1, 2.7.1.2
   D-Glucose + ITP => H+ + D-glucose-6-phosphate + IDP  (cytosol)

40. dATP:D-glucose 6-phosphotransferase, EC 2.7.1.1, 2.7.1.2
   D-Glucose + dATP => H+ + D-glucose-6-phosphate + dADP  (cytosol)

41. ITP:D-glucose 6-phosphotransferase, EC 2.7.1.1, 2.7.1.2
   ITP + ALPHA-D-GLUCOSE => H+ + IDP + 6-O-phosphonato-alpha-D-glucopyranose  (cytosol)

42. alpha-D-Glucose 6-phosphate ketol-isomerase, EC 5.3.1.9
   6-O-phosphonato-alpha-D-glucopyranose <=> 6-O-phosphonato-beta-D-fructofuranose  (cytosol)
   Genes: NC_009089_1_3407

43. CTP:D-fructose-6-phosphate 1-phosphotransferase, EC 2.7.1.11
   CTP + 6-O-phosphonato-beta-D-fructofuranose => H+ + CDP + 1,6-di-O-phosphonato-beta-D-fructofuranose  (cytosol)
   Genes: NC_009089_1_3521

44. UTP:D-fructose-6-phosphate 1-phosphotransferase, EC 2.7.1.11
   UTP + 6-O-phosphonato-beta-D-fructofuranose => H+ + UDP + 1,6-di-O-phosphonato-beta-D-fructofuranose  (cytosol)
   Genes: NC_009089_1_3521

45. ITP:D-fructose-6-phosphate 1-phosphotransferase, EC 2.7.1.11
   ITP + 6-O-phosphonato-beta-D-fructofuranose => H+ + IDP + 1,6-di-O-phosphonato-beta-D-fructofuranose  (cytosol)
   Genes: NC_009089_1_3521

46. ATP:D-fructose-6-phosphate 1-phosphotransferase, EC 2.7.1.11
   ATP + 6-O-phosphonato-beta-D-fructofuranose => H+ + ADP + 1,6-di-O-phosphonato-beta-D-fructofuranose  (cytosol)
   Genes: NC_009089_1_3521

47. ITP:D-glucose 6-phosphotransferase, EC 2.7.1.1, 2.7.1.2
   beta-D-Glucose + ITP => H+ + IDP + beta-D-Glucose 6-phosphate  (cytosol)

48. ATP:D-fructose 6-phosphotransferase, EC 2.7.1.4
   ATP + D-Fructose => H+ + ADP + 6-O-phosphonato-beta-D-fructofuranose  (cytosol)

49. ITP:D-fructose 6-phosphotransferase, EC 2.7.1.1, 2.7.1.2
   D-Fructose + ITP => H+ + IDP + 6-O-phosphonato-beta-D-fructofuranose  (cytosol)

50. dATP:D-glucose 6-phosphotransferase, EC 2.7.1.1, 2.7.1.2
   dATP + ALPHA-D-GLUCOSE => H+ + dADP + 6-O-phosphonato-alpha-D-glucopyranose  (cytosol)

51. dATP:D-glucose 6-phosphotransferase, EC 2.7.1.1, 2.7.1.2
   beta-D-Glucose + dATP => H+ + dADP + beta-D-Glucose 6-phosphate  (cytosol)

52. dATP:D-fructose 6-phosphotransferase, EC 2.7.1.1, 2.7.1.2
   D-Fructose + dATP => H+ + dADP + 6-O-phosphonato-beta-D-fructofuranose  (cytosol)

53. ATP:D-mannose 6-phosphotransferase, EC 2.7.1.1, 2.7.1.2
   ATP + ALPHA-D-MANNOSE => H+ + ADP + D-mannose-6-phosphate  (cytosol)

54. ATP:D-mannose 6-phosphotransferase, EC 2.7.1.1, 2.7.1.2
   ATP + beta-D-Mannose => H+ + ADP + D-mannose-6-phosphate  (cytosol)

55. ITP:D-mannose 6-phosphotransferase, EC 2.7.1.1, 2.7.1.2
   ITP + ALPHA-D-MANNOSE => H+ + IDP + D-mannose-6-phosphate  (cytosol)

56. ITP:D-mannose 6-phosphotransferase, EC 2.7.1.1, 2.7.1.2
   ITP + beta-D-Mannose => H+ + IDP + D-mannose-6-phosphate  (cytosol)

57. dATP:D-mannose 6-phosphotransferase, EC 2.7.1.1, 2.7.1.2
   dATP + ALPHA-D-MANNOSE => H+ + D-mannose-6-phosphate + dADP  (cytosol)

58. dATP:D-mannose 6-phosphotransferase, EC 2.7.1.1, 2.7.1.2
   dATP + beta-D-Mannose => H+ + D-mannose-6-phosphate + dADP  (cytosol)

59. ATP:alpha-D-glucose 6-phosphotransferase, EC 2.7.1.1, 2.7.1.2
   ATP + ALPHA-D-GLUCOSE => H+ + ADP + 6-O-phosphonato-alpha-D-glucopyranose  (cytosol)

60. ATP:D-glucosamine 6-phosphotransferase, EC 2.7.1.1, 2.7.1.2
   ATP + beta-D-Glucosamine => H+ + ADP + D-Glucosamine phosphate  (cytosol)

61. ITP:D-glucosamine 6-phosphotransferase, EC 2.7.1.1, 2.7.1.2
   ITP + beta-D-Glucosamine => H+ + IDP + D-Glucosamine phosphate  (cytosol)

62. dATP:D-glucosamine 6-phosphotransferase, EC 2.7.1.1, 2.7.1.2
   dATP + beta-D-Glucosamine => H+ + D-Glucosamine phosphate + dADP  (cytosol)

63. ATP:D-fructose 6-phosphotransferase, EC 2.7.1.4
   ATP + FRUCTOSE => H+ + ADP + 6-O-phosphonato-beta-D-fructofuranose  (cytosol)